Purine and Pyrimidine Biosynthesis in Bacillus subtilis subsp. subtilis str. 168
Subsystem of poh1_transposed_filled_constrained (YahyaFarooqi/AntiGEM), a genome-scale metabolic model of Bacillus subtilis subsp. subtilis str. 168. It holds 16 reactions and 15 genes.
The model file names no subsystems; reactions are grouped by the subsystem or pathway that their identifiers have in BiGG, VMH, KEGG or MetaCyc, so a group may be only a fragment of its pathway.

1. Aspartate carbamoyltransferase, EC 2.1.3.2
   L-Aspartate + Carbamoyl phosphate → N-Carbamoyl-L-aspartate + H+ + Phosphate  (cytosol)
   Genes: pyrB [BSU15490]

2. Dihydroorotase, EC 3.5.2.3
   (S)-Dihydroorotate + H2O ⇌ N-Carbamoyl-L-aspartate + H+  (cytosol)
   Genes: pyrC [BSU15500]

3. Dihydoorotic acid dehydrogenase  irreversible, EC 1.3.99.11
   (S)-Dihydroorotate + O2 ⇌ Hydrogen peroxide + Orotate  (cytosol)
   Genes: pyrK [BSU15530] and pyrD [BSU15540]

4. Orotate phosphoribosyltransferase, EC 2.4.2.10
   Orotidine 5'-phosphate + Diphosphate ⇌ Orotate + 5-Phospho-alpha-D-ribose 1-diphosphate  (cytosol)
   Genes: pyrE [BSU15560]

5. Glutamine phosphoribosyldiphosphate amidotransferase, EC 2.4.2.14
   L-Glutamine + H2O + 5-Phospho-alpha-D-ribose 1-diphosphate → L-Glutamate + Diphosphate + 5-Phospho-beta-D-ribosylamine  (cytosol)
   Genes: purF [BSU06490]

6. Phosphoribosylglycinamide synthase, EC 6.3.4.13
   ATP + Glycine + 5-Phospho-beta-D-ribosylamine → ADP + N1-(5-Phospho-D-ribosyl)glycinamide + H+ + Phosphate  (cytosol)
   Genes: purD [BSU06530]

7. Phosphoribosylglycinamide formyltransferase, EC 2.1.2.2
   10-Formyltetrahydrofolate + N1-(5-Phospho-D-ribosyl)glycinamide → N2-Formyl-N1-(5-phospho-D-ribosyl)glycinamide + H+ + 5,6,7,8-Tetrahydrofolate  (cytosol)
   Genes: purN [BSU06510]

8. Phosphoribosylaminoimidazolecarboxamide formyltransferase, EC 2.1.2.3
   10-Formyltetrahydrofolate + 5-Amino-1-(5-Phospho-D-ribosyl)imidazole-4-carboxamide ⇌ 5-Formamido-1-(5-phospho-D-ribosyl)imidazole-4-carboxamide + 5,6,7,8-Tetrahydrofolate  (cytosol)
   Genes: purH [BSU06520]

9. IMP cyclohydrolase, EC 2.1.2.3, 3.5.4.10
   5-Formamido-1-(5-phospho-D-ribosyl)imidazole-4-carboxamide → H2O + IMP  (cytosol)
   Genes: purH [BSU06520]

10. Adenylosuccinate synthase, EC 6.3.4.4
   L-Aspartate + GTP + IMP → N6-(1,2-Dicarboxyethyl)-AMP + GDP + 2 H+ + Phosphate  (cytosol)
   Genes: purA [BSU40420]

11. Adenylsuccinate lyase, EC 4.3.2.2
   N6-(1,2-Dicarboxyethyl)-AMP ⇌ AMP + Fumarate  (cytosol)
   Genes: purB [BSU06440]

12. Adenylosuccinate lyase, EC 4.3.2.2
   (S)-2-[5-Amino-1-(5-phospho-D-ribosyl)imidazole-4-carboxamido]succinate ⇌ 5-Amino-1-(5-Phospho-D-ribosyl)imidazole-4-carboxamide + Fumarate  (cytosol)
   Genes: purB [BSU06440]

13. IMP dehydrogenase, EC 1.1.1.205
   H2O + IMP + Nicotinamide adenine dinucleotide → H+ + Nicotinamide adenine dinucleotide - reduced + Xanthosine 5'-phosphate  (cytosol)
   Genes: guaB [BSU00090]

14. GMP synthase, EC 6.3.5.2
   ATP + L-Glutamine + H2O + Xanthosine 5'-phosphate → AMP + L-Glutamate + GMP + 2 H+ + Diphosphate  (cytosol)
   Genes: guaA [BSU06360]

15. Phosphoribosylaminoimidazolesuccinocarboxamide synthase, EC 6.3.2.6
   5-amino-1-(5-phospho-D-ribosyl)imidazole-4-carboxylate + L-Aspartate + ATP ⇌ (S)-2-[5-Amino-1-(5-phospho-D-ribosyl)imidazole-4-carboxamido]succinate + ADP + H+ + Phosphate  (cytosol)
   Genes: purC [BSU06450]

16. Orotidine-5'-phosphate decarboxylase, EC 4.1.1.23
   H+ + Orotidine 5'-phosphate → CO2 + UMP  (cytosol)
   Genes: pyrF [BSU15550]

Genes: purB, purA, purH, pyrB, pyrC, pyrK, pyrD, purF, purN, guaA, guaB, purD, purC, pyrF, pyrE